AGORA2 Streptococcus agalactiae ILRI112: Nucleotide salvage pathway
Organism: Streptococcus agalactiae ILRI112
4 reactions and 4 genes.

reaction | equation | compartment | EC | gene rule | PMID
Adenine Phosphoribosyltransferase | Adenine + 5-Phospho-alpha-D-ribose 1-diphosphate -> AMP + Diphosphate | cytosol | 2.4.2.7, 2.4.2.8 | SAIL_13230 | -
Guanine Phosphoribosyltransferase | Guanine + 5-Phospho-alpha-D-ribose 1-diphosphate -> GMP + Diphosphate | cytosol | 2.4.2.22, 2.4.2.7, 2.4.2.8 | SAIL_140 | -
Hypoxanthine Phosphoribosyltransferase (Hypoxanthine) | Hypoxanthine + 5-Phospho-alpha-D-ribose 1-diphosphate -> IMP + Diphosphate | cytosol | 2.4.2.8 | SAIL_140 | -
uracil phosphoribosyltransferase | 5-Phospho-alpha-D-ribose 1-diphosphate + uracil -> Diphosphate + UMP | cytosol | 2.4.2.9 | SAIL_14190 and (SAIL_16390 or SAIL_14190) | -

Genes: SAIL_13230, SAIL_140, SAIL_14190, SAIL_16390